De Novo Triacylglycerol Biosynthesis TG(i-22:0/i-16:0/22:0) (SMP0042228, PW043132)

Organism: Homo sapiens
Category: Metabolite Pathway / Metabolic

Description:
A triglyceride (TG, triacylglycerol, TAG, or triacylglyceride) is an ester derived from glycerol and three fatty acids. Triglycerides are the main constituents of body fat in humans and other animals, as well as vegetable fat. They are also present in the blood to enable the bidirectional transference of adipose fat and blood glucose from the liver, and are a major component of human skin oils. (Wikipedia) De novo biosynthesis of triglycerides is also known as the phosphatidic acid pathway, and it is mainly associated with the liver and adipose tissue. All membrane-localized enzymes are coloured dark green in the image. First, dihydroxyacetone phosphate (or glycerone phosphate) from glycolysis is used by the cytosolic enzyme glycerol-3-phosphate dehydrogenase [NAD(+)] to synthesize sn-glycerol 3-phosphate. Second, the mitochondrial outer membrane enzyme glycerol-3-phosphate acyltransferase esterifies an acyl-group to the sn-1 position of sn-glycerol 3-phosphate to form 1-acyl-sn-glycerol 3-phosphate (lysophosphatidic acid or LPA). The next three steps are localized to the endoplasmic reticulum membrane. The enzyme 1-acyl-sn-glycerol-3-phosphate acyltransferase converts LPA into phosphatidic acid (1,2-diacyl-sn-glycerol 3-phosphate) by esterifying an acyl-group to the sn-2 position of the glycerol backbone. Next, magnesium-dependent phosphatidate phosphatase catalyzes the conversion of phosphatidic acid into diacylglycerol. Last, the enzyme diacylglycerol O-acyltransferase synthesizes triacylglycerol from diacylglycerol and a fatty acyl-CoA.

Steps:
1. NADH + Dihydroxyacetone phosphate + Hydrogen Ion => NAD + Glycerol 3-phosphate; enzyme: Glycerol-3-phosphate dehydrogenase [NAD(+)], cytoplasmic (GPD1)
2. Isodocosanoyl-CoA + Glycerol 3-phosphate => Coenzyme A + LPA(i-22:0/0:0); enzyme: Glycerol-3-phosphate acyltransferase 1, mitochondrial (GPAM)
3. Isohexadecanoyl-CoA + LPA(i-22:0/0:0) => Coenzyme A + PA(i-22:0/i-16:0); enzyme: 1-acyl-sn-glycerol-3-phosphate acyltransferase alpha (AGPAT1)
4. PA(i-22:0/i-16:0) + Water => Phosphate + DG(i-22:0/i-16:0/0:0); enzyme: Phosphatidate phosphatase LPIN1 (LPIN1)
5. Docosanoyl-CoA + DG(i-22:0/i-16:0/0:0) => Coenzyme A + TG(i-22:0/i-16:0/22:0); enzyme: Diacylglycerol O-acyltransferase 1 (DGAT1)

Linked pathways:
Glycolysis via Dihydroxyacetone phosphate

Proteins:
Glycerol-3-phosphate acyltransferase 1, mitochondrial (GPAM, Q9HCL2); Glycerol-3-phosphate dehydrogenase [NAD(+)], cytoplasmic (GPD1, P21695); 1-acyl-sn-glycerol-3-phosphate acyltransferase alpha (AGPAT1, Q99943); Diacylglycerol O-acyltransferase 1 (DGAT1, O75907); Phosphatidate phosphatase LPIN1 (LPIN1, Q14693)

Metabolites:
Coenzyme A; DG(i-22:0/i-16:0/0:0); Dihydroxyacetone phosphate; Docosanoyl-CoA; Glycerol 3-phosphate; Hydrogen Ion; Isodocosanoyl-CoA; Isohexadecanoyl-CoA; LPA(i-22:0/0:0); NAD; NADH; PA(i-22:0/i-16:0); Phosphate; TG(i-22:0/i-16:0/22:0); Water

References:
PMID 18238778, PMID 21873652, PMID 16214399, PMID 8944226, PMID 24549054, PMID 7772607, PMID 14702039, PMID 17974005